One subsystem of 717960.3 (emmamglass/PATHGENN), a genome-scale metabolic model of Faecalitalea cylindroides T2-87: 9 reactions and 12 genes.
The model file names no subsystems; reactions are grouped by the subsystem or pathway that their identifiers have in BiGG, VMH, KEGG or MetaCyc, so a group may be only a fragment of its pathway.
Identifiers like str:Sterm_1616 are KEGG genes, often of other species, which seem to stand in for this genome's matching genes.

1. Protein-N(pai)-phosphohistidine:sugar N(pai)-phosphotransferase, EC 2.7.1.69
   beta-Lactose + Protein N-pros-phosphohistidine ⇌ Lactose-6-phosphate + Protein histidine  (cytosol)
   Genes: str:Sterm_1616 or sagm:BSA_13380 or cac:CA_C2965 or sri:SELR_04240 or str:Sterm_3458 or ser:SERP1790

2. Protein-N(pai)-phosphohistidine:N-Acetyl-D-galactosamine N(pai)-phosphotransferase, EC 2.7.1.69
   N-Acetyl-beta-D-galactosamine + Protein N-pros-phosphohistidine ⇌ N-Acetyl-D-galactosamine 6-phosphate + Protein histidine  (cytosol)
   Genes: cbut:ATN24_03485 or euc:EC1_17890

3. Protein-N(Pai)-Phosphohistidine:D-Galactosamine N(Pai)-Phosphotransferase, EC 2.7.1.69
   D-Chondrosamine + Protein N-pros-phosphohistidine ⇌ D-Galactosamine 6-phosphate + Protein histidine  (cytosol)
   Genes: cbut:ATN24_03485 or euc:EC1_17890

4. Sucrose Alpha-Glucohydrolase, EC 3.2.1.10, 3.2.1.20, 3.2.1.26
   Sucrose + H2O ⇌ D-Fructose + ALPHA-D-GLUCOSE  (cytosol)
   Genes: lan:Lacal_0669

5. CTP:D-Tagatose 6-phosphate 1-phosphotransferase, EC 2.7.1.11
   D-Tagatose 6-phosphate + CTP ⇌ D-Tagatose 1,6-biphosphate + H+ + CDP  (cytosol)
   Genes: fro:AALO17_07520 or ciu:G4D55_08755

6. ITP:D-Tagatose 6-phosphate 1-phosphotransferase, EC 2.7.1.11
   ITP + D-Tagatose 6-phosphate ⇌ IDP + H+ + D-Tagatose 1,6-biphosphate  (cytosol)
   Genes: fro:AALO17_07520 or ciu:G4D55_08755

7. UTP:D-Tagatose 6-phosphate 1-phosphotransferase, EC 2.7.1.11
   UTP + D-Tagatose 6-phosphate ⇌ UDP + H+ + D-Tagatose 1,6-biphosphate  (cytosol)
   Genes: fro:AALO17_07520 or ciu:G4D55_08755

8. ATP:D-tagatose-6-phosphate 1-phosphotransferase, EC 2.7.1.11, 2.7.1.144, 2.7.1.56
   ATP + D-Tagatose 6-phosphate ⇌ ADP + H+ + D-Tagatose 1,6-biphosphate  (cytosol)
   Genes: fro:AALO17_07520 or ciu:G4D55_08755

9. 4-epimerase, EC 5.1.3.2
   UDP-glucose ⇌ UDP-galactose  (cytosol)
   Genes: euc:EC1_14910

Genes: str:Sterm_1616, sagm:BSA_13380, cac:CA_C2965, sri:SELR_04240, str:Sterm_3458, ser:SERP1790, lan:Lacal_0669, fro:AALO17_07520, ciu:G4D55_08755, cbut:ATN24_03485, euc:EC1_17890, euc:EC1_14910

Subsystem: Galactose metabolism